A KEGG organism pathway
Organism: Saccharolobus solfataricus SULA (Prokaryotes > Archaea > Thermoproteota > Saccharolobus)
Projected from a reference pathway through KEGG orthologs, so not all of it need apply to this organism.

Reactions
* L-Aspartate => 4-Phospho-L-aspartate. ATP + L-Aspartate <=> ADP + 4-Phospho-L-aspartate (R00480, EC 2.7.2.4). Catalysed by aspartate kinase: SULA_1893.
* Sulfate => Adenylyl sulfate. ATP + Sulfate <=> Diphosphate + Adenylyl sulfate (R00529, EC 2.7.7.4). Catalysed by sulfate adenylyltransferase: sat (SULA_0700).
* Pyruvate + L-Aspartate 4-semialdehyde => (2S,4S)-4-Hydroxy-2,3,4,5-tetrahydrodipicolinate. L-Aspartate 4-semialdehyde + Pyruvate <=> (2S,4S)-4-Hydroxy-2,3,4,5-tetrahydrodipicolinate + H2O (R10147, EC 4.3.3.7). Catalysed by 4-hydroxy-tetrahydrodipicolinate synthase: SULA_0086, SULA_0848, SULA_0814.

Other genes on the map
* asd (SULA_1892): aspartate-semialdehyde dehydrogenase [K00133; EC 1.2.1.11]

Name of this pathway: Monobactam biosynthesis - Saccharolobus solfataricus SULA
KEGG pathway ssoa00261
Class: Metabolism > Biosynthesis of other secondary metabolites
